# Cardiolipin Biosynthesis CL(18:1(11Z)/18:1(9Z)/18:1(9Z)/22:5(4Z,7Z,10Z,13Z,16Z)) (SMP0028619, PW029496)

Organism: Homo sapiens
Category: Metabolic

## Summary
Cardiolipin (CL) is an important component of the inner mitochondrial membrane where it constitutes about 20% of the total lipid composition. It is essential for the optimal function of numerous enzymes that are involved in mitochondrial energy metabolism. (Wikipedia) Cardiolipin biosynthesis occurs mainly in the mitochondria, but there also exists an alternative synthesis route for CDP-diacylglycerol that takes place in the endoplasmic reticulum. This second route may supplement this pathway. All membrane-localized enzymes are coloured dark green in the image. First, dihydroxyacetone phosphate (or glycerone phosphate) from glycolysis is used by the cytosolic enzyme glycerol-3-phosphate dehydrogenase [NAD(+)] to synthesize sn-glycerol 3-phosphate. Second, the mitochondrial outer membrane enzyme glycerol-3-phosphate acyltransferase esterifies an acyl-group to the sn-1 position of sn-glycerol 3-phosphate to form 1-acyl-sn-glycerol 3-phosphate (lysophosphatidic acid or LPA). Third, the enzyme 1-acyl-sn-glycerol-3-phosphate acyltransferase converts LPA into phosphatidic acid (PA or 1,2-diacyl-sn-glycerol 3-phosphate) by esterifying an acyl-group to the sn-2 position of the glycerol backbone. PA is then transferred to the inner mitochondrial membrane to continue cardiolipin synthesis. Fourth, magnesium-dependent phosphatidate cytidylyltransferase catalyzes the conversion of PA into CDP-diacylglycerol. Fifth, CDP-diacylglycerol--glycerol-3-phosphate 3-phosphatidyltransferase synthesizes phosphatidylglycerophosphate (PGP). Sixth, phosphatidylglycerophosphatase and protein-tyrosine phosphatase dephosphorylates PGP to form phosphatidylglycerol (PG). Last, cardiolipin synthase catalyzes the synthesis of cardiolipin by transferring a phosphatidyl group from a second CDP-diacylglycerol to PG. It requires a divalent metal cation cofactor.

## Steps
1. NADH + Dihydroxyacetone phosphate + Hydrogen Ion => NAD + Glycerol 3-phosphate; enzyme: Glycerol-3-phosphate dehydrogenase [NAD(+)], cytoplasmic (GPD1)
2. Glycerol 3-phosphate + cis-Vaccenoyl-CoA => Coenzyme A + LPA(18:1(11Z)/0:0); enzyme: Glycerol-3-phosphate acyltransferase 1, mitochondrial (GPAM)
3. Oleoyl-CoA + LPA(18:1(11Z)/0:0) => Coenzyme A + PA(18:1(11Z)/18:1(9Z)); enzyme: 1-acyl-sn-glycerol-3-phosphate acyltransferase epsilon (AGPAT5)
4. Cytidine triphosphate + PA(18:1(11Z)/18:1(9Z)) => CDP-DG(18:1(11Z)/18:1(9Z)) + Pyrophosphate; enzyme: Phosphatidate cytidylyltransferase 2 (CDS2); EC 2.7.7.41
5. CDP-DG(18:1(11Z)/18:1(9Z)) + Glycerol 3-phosphate => Cytidine monophosphate + PGP(18:1(11Z)/18:1(9Z)); enzyme: CDP-diacylglycerol--glycerol-3-phosphate 3-phosphatidyltransferase, mitochondrial (PGS1); EC 2.7.8.5
6. PGP(18:1(11Z)/18:1(9Z)) + Water => PG(18:1(11Z)/18:1(9Z)) + Phosphate; enzyme: Phosphatidylglycerophosphatase and protein-tyrosine phosphatase 1 (PTPMT1)
7. CDP-DG(18:1(9Z)/22:5(4Z,7Z,10Z,13Z,16Z)) + PG(18:1(11Z)/18:1(9Z)) => Cytidine monophosphate + CL(18:1(11Z)/18:1(9Z)/18:1(9Z)/22:5(4Z,7Z,10Z,13Z,16Z)); enzyme: Cardiolipin synthase (CRLS1)

## Linked pathways
Glycolysis via Dihydroxyacetone phosphate

## Proteins
Phosphatidate cytidylyltransferase 2 (CDS2, O95674); Cardiolipin synthase (CRLS1, Q9UJA2); CDP-diacylglycerol--glycerol-3-phosphate 3-phosphatidyltransferase, mitochondrial (PGS1, Q32NB8); Glycerol-3-phosphate acyltransferase 1, mitochondrial (GPAM, Q9HCL2); Glycerol-3-phosphate dehydrogenase [NAD(+)], cytoplasmic (GPD1, P21695); Phosphatidylglycerophosphatase and protein-tyrosine phosphatase 1 (PTPMT1, Q8WUK0); 1-acyl-sn-glycerol-3-phosphate acyltransferase epsilon (AGPAT5, Q9NUQ2)

## Metabolites
CDP-DG(18:1(11Z)/18:1(9Z)); CDP-DG(18:1(9Z)/22:5(4Z,7Z,10Z,13Z,16Z)); CL(18:1(11Z)/18:1(9Z)/18:1(9Z)/22:5(4Z,7Z,10Z,13Z,16Z)); Coenzyme A; Cytidine monophosphate; Cytidine triphosphate; Dihydroxyacetone phosphate; Glycerol 3-phosphate; Hydrogen Ion; LPA(18:1(11Z)/0:0); NAD; NADH; Oleoyl-CoA; PA(18:1(11Z)/18:1(9Z)); PG(18:1(11Z)/18:1(9Z)); PGP(18:1(11Z)/18:1(9Z)); Phosphate; Pyrophosphate; Water; cis-Vaccenoyl-CoA

## References
PMID 16678169, PMID 21173190, PMID 22409430, PMID 18238778, PMID 16460752, PMID 24549054, PMID 7772607, PMID 14702039, PMID 17974005